One subsystem of Model Exported from COBRA Toolbox (emilpaulitz/PCM), a genome-scale metabolic model of an organism or community that the file does not name: 4 reactions and 1 gene.

- 4-Amino-5-hydroxymethyl-2-methylpyrimidine diphosphate + 2-(2-Carboxy-4-methylthiazol-5-yl)ethyl phosphate <-> CO2, carbon dioxide + Diphosphate, Pyrophosphate + H+, proton + Thiamin monophosphate in the chloroplast. 2-methyl-4-amino-5-hydroxymethylpyrimidine-diphosphate:2-(2-carboxy-4-methylthiazol-5-yl)ethyl phosphate 2-methyl-4-aminopyrimidine-5-methenyltransferase (EC 2.5.1.3), encoded by At1g22940. Rhea 47848, 47849; KEGG R10712; MetaNetX MNXR114031.
- H+, proton + 4-Amino-5-hydroxymethyl-2-methylpyrimidine diphosphate + 4-Methyl-5-(2-phosphooxyethyl)thiazole -> Diphosphate, Pyrophosphate + Thiamin monophosphate in the chloroplast. 2-methyl-4-amino-5-hydroxymethylpyrimidine-diphosphate:4-methyl-5-(2-phosphoethyl)-thiazole 2-methyl-4-aminopyridine-5-methenyltransferase (EC 2.5.1.3), encoded by At1g22940. Rhea 22328, 22329; KEGG R03223; MetaNetX MNXR188922. Imported from aragem model, gpr from Uniprot
- H2O, water + Thiamin monophosphate -> Orthophosphate + Thiamine in the chloroplast. thiamin monophosphate phosphohydrolase (EC 3.1.3.1, 3.1.3.100, 3.1.3.2), no gene assigned. Rhea 47948, 47949; KEGG R02135; MetaNetX MNXR104823. Imported from aragem model, gpr from Uniprot
- Adenosine 5-triphosphate + Thiamine -> Adenosine 5-monophosphate + ThPP, Thiamine pyrophosphate + H+, proton in the chloroplast. ATP:thiamine diphosphotransferase (EC 2.7.6.2), no gene assigned. Rhea 11576, 11577; KEGG R00619; MetaNetX MNXR104886. Evidence and GPR from Uniprot or BRENDA

Subsystem: MetaCyc:thiamine diphosphate biosynthesis IV (eukaryotes)